Cardiolipin Biosynthesis CL(a-13:0/i-16:0/i-22:0/i-19:0) (SMP0046845, PW047751)

Organism: Homo sapiens
Category: Disease

Description:
Cardiolipin (CL) is an important component of the inner mitochondrial membrane where it constitutes about 20% of the total lipid composition. It is essential for the optimal function of numerous enzymes that are involved in mitochondrial energy metabolism. (Wikipedia) Cardiolipin biosynthesis occurs mainly in the mitochondria, but there also exists an alternative synthesis route for CDP-diacylglycerol that takes place in the endoplasmic reticulum. This second route may supplement this pathway. All membrane-localized enzymes are coloured dark green in the image. First, dihydroxyacetone phosphate (or glycerone phosphate) from glycolysis is used by the cytosolic enzyme glycerol-3-phosphate dehydrogenase [NAD(+)] to synthesize sn-glycerol 3-phosphate. Second, the mitochondrial outer membrane enzyme glycerol-3-phosphate acyltransferase esterifies an acyl-group to the sn-1 position of sn-glycerol 3-phosphate to form 1-acyl-sn-glycerol 3-phosphate (lysophosphatidic acid or LPA). Third, the enzyme 1-acyl-sn-glycerol-3-phosphate acyltransferase converts LPA into phosphatidic acid (PA or 1,2-diacyl-sn-glycerol 3-phosphate) by esterifying an acyl-group to the sn-2 position of the glycerol backbone. PA is then transferred to the inner mitochondrial membrane to continue cardiolipin synthesis. Fourth, magnesium-dependent phosphatidate cytidylyltransferase catalyzes the conversion of PA into CDP-diacylglycerol. Fifth, CDP-diacylglycerol--glycerol-3-phosphate 3-phosphatidyltransferase synthesizes phosphatidylglycerophosphate (PGP). Sixth, phosphatidylglycerophosphatase and protein-tyrosine phosphatase dephosphorylates PGP to form phosphatidylglycerol (PG). Last, cardiolipin synthase catalyzes the synthesis of cardiolipin by transferring a phosphatidyl group from a second CDP-diacylglycerol to PG. It requires a divalent metal cation cofactor. Newly synthesized cardiolipins undergo remodeling, a process carried out by the enzyme tafazzin. A mutated tafazzin gene disrupts this post-synthetic remodeling and causes Barth syndrome (BTHS), an X-linked human disease (PMID: 16973164). BTHS patients seem to lack acyl specificity and consequently, many potential cardiolipin species can exist (PMID: 16226238).

Reactions:
1. NADH + Dihydroxyacetone phosphate + Hydrogen Ion => NAD + Glycerol 3-phosphate; enzyme: Glycerol-3-phosphate dehydrogenase [NAD(+)], cytoplasmic (GPD1)
2. Anteisotridecanoyl-CoA + Glycerol 3-phosphate => Coenzyme A + LPA(a-13:0/0:0); enzyme: Glycerol-3-phosphate acyltransferase 1, mitochondrial (GPAM)
3. Isohexadecanoyl-CoA + LPA(a-13:0/0:0) => Coenzyme A + PA(a-13:0/i-16:0); enzyme: 1-acyl-sn-glycerol-3-phosphate acyltransferase epsilon (AGPAT5)
4. Cytidine triphosphate + PA(a-13:0/i-16:0) => CDP-DG(a-13:0/i-16:0) + Pyrophosphate; enzyme: Phosphatidate cytidylyltransferase 2 (CDS2); EC 2.7.7.41
5. CDP-DG(a-13:0/i-16:0) + Glycerol 3-phosphate => Cytidine monophosphate + PGP(a-13:0/i-16:0); enzyme: CDP-diacylglycerol--glycerol-3-phosphate 3-phosphatidyltransferase, mitochondrial (PGS1); EC 2.7.8.5
6. Water + PGP(a-13:0/i-16:0) => Phosphate + PG(a-13:0/i-16:0); enzyme: Phosphatidylglycerophosphatase and protein-tyrosine phosphatase 1 (PTPMT1)
7. CDP-DG(i-22:0/i-19:0) + PG(a-13:0/i-16:0) => CL(a-13:0/i-16:0/i-22:0/i-19:0) + Cytidine monophosphate; enzyme: Cardiolipin synthase (CRLS1)

Linked pathways:
Glycolysis via Dihydroxyacetone phosphate

Proteins:
Phosphatidate cytidylyltransferase 2 (CDS2, O95674); Cardiolipin synthase (CRLS1, Q9UJA2); CDP-diacylglycerol--glycerol-3-phosphate 3-phosphatidyltransferase, mitochondrial (PGS1, Q32NB8); Glycerol-3-phosphate acyltransferase 1, mitochondrial (GPAM, Q9HCL2); Glycerol-3-phosphate dehydrogenase [NAD(+)], cytoplasmic (GPD1, P21695); Phosphatidylglycerophosphatase and protein-tyrosine phosphatase 1 (PTPMT1, Q8WUK0); 1-acyl-sn-glycerol-3-phosphate acyltransferase epsilon (AGPAT5, Q9NUQ2)

Metabolites:
Anteisotridecanoyl-CoA; CDP-DG(a-13:0/i-16:0); CDP-DG(i-22:0/i-19:0); CL(a-13:0/i-16:0/i-22:0/i-19:0); Coenzyme A; Cytidine monophosphate; Cytidine triphosphate; Dihydroxyacetone phosphate; Glycerol 3-phosphate; Hydrogen Ion; Isohexadecanoyl-CoA; LPA(a-13:0/0:0); NAD; NADH; PA(a-13:0/i-16:0); PG(a-13:0/i-16:0); PGP(a-13:0/i-16:0); Phosphate; Pyrophosphate; Water

References:
PMID 16678169, PMID 21173190, PMID 22409430, PMID 18238778, PMID 16460752, PMID 24549054, PMID 7772607, PMID 14702039, PMID 17974005